Pyrimidine synthesis in Bacillus megaterium NBRC 15308 ATCC 14581
Subsystem of AGORA2 Bacillus megaterium NBRC 15308 ATCC 14581, a genome-scale metabolic model of Bacillus megaterium NBRC 15308 ATCC 14581, version 2.01. It holds 23 reactions and 17 genes.

1. Carbamoyl-Phosphate Synthase (Glutamine-Hydrolysing) (CBPS), EC 6.3.5.5
   2 ATP + L-glutamine + H2O + Bicarbonate → 2 ADP + Carbamoyl phosphate + L-glutamate + 2 H+ + phosphate  (cytosol)
   Genes: (BMT_RS22385 or BMT_RS27850) and (BMT_RS27845 or BMT_RS22390)
   Rhea 18636; KEGG R00575; MetaNetX MNXR96485

2. aspartate carbamoyltransferase (ASPCT), EC 2.1.3.2
   L-aspartate + Carbamoyl phosphate → N-Carbamoyl-L-aspartate + H+ + phosphate  (cytosol)
   Genes: BMT_RS27835
   Rhea 20016; KEGG R01397; MetaNetX MNXR96080

3. Dihydroorotase (DHORTS), EC 3.5.2.3
   (S)-dihydroorotate + H2O ⇌ N-Carbamoyl-L-aspartate + H+  (cytosol)
   Genes: BMT_RS27840
   Rhea 24299; KEGG R01993; MetaNetX MNXR97428

4. CTP Synthase (Glutamine) (CTPS2), EC 6.3.4.2
   ATP + L-glutamine + H2O + UTP → ADP + CTP + L-glutamate + 2 H+ + phosphate  (cytosol)
   Genes: BMT_RS06405
   Rhea 26429; KEGG R00573; MetaNetX MNXR96945

5. dihydoorotic acid dehydrogenase (quinone8) (DHORD2), EC 1.3.5.2
   (S)-dihydroorotate + Ubiquinone-8 → Orotate + Ubiquinol-8  (cytosol)
   Genes: BMT_RS27860 and BMT_RS27855
   MetaNetX MNXR68704

6. Orotidine-5-phosphate pyrophosphate phosphoribosyltransferase (OROTPT), EC 2.4.2.10
   Orotate + 5-Phospho-alpha-D-ribose 1-diphosphate → Orotidine 5-phosphate + Diphosphate  (cytosol)
   Genes: BMT_RS27870
   MetaNetX MNXR69599

7. Orotidine-5-Phosphate Decarboxylase (OMPDC), EC 4.1.1.23
   H+ + Orotidine 5-phosphate → CO2 + UMP  (cytosol)
   Genes: BMT_RS27865
   Rhea 11599; KEGG R00965; MetaNetX MNXR102190

8. dihydroorotic acid (menaquinone-8) (DHORD5), EC 1.3.5.2
   (S)-dihydroorotate + Menaquinone 8 → Menaquinol 8 + Orotate  (cytosol)
   Genes: BMT_RS27855 and BMT_RS27860
   MetaNetX MNXR26702

9. Uridine Kinase (ATP:Uridine) (URIK1), EC 2.7.1.213, 2.7.1.48
   ATP + Uridine → ADP + H+ + UMP  (cytosol)
   Genes: BMT_RS01510
   KEGG R00964; MetaNetX MNXR105162

10. cytidine kinase (dCTP:Cytidine) (URIK10), EC 2.7.1.48
   Cytidine + dCTP → CMP + dCDP + H+  (cytosol)
   Genes: BMT_RS01510
   MetaNetX MNXR73903

11. cytidine kinase (dUTP:Cytidine) (URIK11), EC 2.7.1.48
   Cytidine + dUTP → CMP + dUDP + H+  (cytosol)
   Genes: BMT_RS01510
   MetaNetX MNXR73904

12. cytidine kinase (dATP:Cytidine) (URIK12), EC 2.7.1.48
   Cytidine + dATP → CMP + dADP + H+  (cytosol)
   Genes: BMT_RS01510
   MetaNetX MNXR59265

13. cytidine kinase (dGTP:Cytidine) (URIK13), EC 2.7.1.48
   Cytidine + dGTP → CMP + dGDP + H+  (cytosol)
   Genes: BMT_RS01510
   MetaNetX MNXR73843

14. cytidine kinase (dTTP:Cytidine) (URIK14), EC 2.7.1.48
   Cytidine + dTTP → CMP + dTDP + H+  (cytosol)
   Genes: BMT_RS01510
   MetaNetX MNXR73844

15. uridine kinase (GTP:Uridine) (URIK2), EC 2.7.1.48
   GTP + Uridine → GDP + H+ + UMP  (cytosol)
   Genes: BMT_RS01510
   KEGG R00968; MetaNetX MNXR105163

16. uridine kinase (ITP:Uridine) (URIK3), EC 2.7.1.48
   ITP(3-) + Uridine → H+ + IDP(3-) + UMP  (cytosol)
   Genes: BMT_RS01510
   KEGG R00970; MetaNetX MNXR105164

17. uridine kinase (UTP:Uridine) (URIK4), EC 2.7.1.48
   Uridine + UTP → H+ + UDP + UMP  (cytosol)
   Genes: BMT_RS01510
   MetaNetX MNXR73712

18. uridine kinase (dCTP:Uridine) (URIK5), EC 2.7.1.48
   dCTP + Uridine → dCDP + H+ + UMP  (cytosol)
   Genes: BMT_RS01510
   MetaNetX MNXR73895

19. uridine kinase (dUTP:Uridine) (URIK6), EC 2.7.1.48
   dUTP + Uridine → dUDP + H+ + UMP  (cytosol)
   Genes: BMT_RS01510
   MetaNetX MNXR73896

20. uridine kinase (dATP:Uridine) (URIK7), EC 2.7.1.48
   dATP + Uridine → dADP + H+ + UMP  (cytosol)
   Genes: BMT_RS01510
   MetaNetX MNXR59266

21. uridine kinase (dGTP:Uridine) (URIK8), EC 2.7.1.48
   dGTP + Uridine → dGDP + H+ + UMP  (cytosol)
   Genes: BMT_RS01510
   MetaNetX MNXR73814

22. uridine kinase (dTTP:Uridine) (URIK9), EC 2.7.1.48
   dTTP + Uridine → dTDP + H+ + UMP  (cytosol)
   Genes: BMT_RS01510
   MetaNetX MNXR73845

23. yUMP synthetase (YUMPS), EC 4.2.1.70
   alpha-D-Ribose 5-phosphate + uracil ⇌ H2O + Pseudouridine 5-phosphate  (cytosol)
   Genes: (BMT_RS28380 and BMT_RS04865) or (unknown gene and BMT_RS27820 and BMT_RS02690 and unknown genes and BMT_RS27265)
   MetaNetX MNXR70083